O-glycan degradation in Blautia gnavus ERR1022310
Subsystem of AGORA2 Blautia gnavus ERR1022310, a genome-scale metabolic model of Blautia gnavus ERR1022310, version 2.01. It holds 15 reactions.

- F1alpha + Water => Core 6 + D-Galactose in the extracellular space. Beta-galactosidase, mucin-type O-glycans, extracellular (EC 3.2.1.23), no gene assigned.
- Core 6 + Water => Tn antigen + N-acetyl-D-glucosamine in the extracellular space. N-acetylglucosaminidase, mucin-type O-glycans, extracellular (EC 3.2.1.49), no gene assigned.
- Tn antigen + Water => protein-linked serine or threonine residue (O-glycosylation site) + N-acetyl-D-galactosamine in the extracellular space. N-acetylgalactosaminidase, mucin-type O-glycans, extracellular (EC 3.2.1.49), no gene assigned.
- Core 8 + Water => Tn antigen + D-Galactose in the extracellular space. Beta-galactosidase, mucin-type O-glycans, extracellular (EC 3.2.1.23), no gene assigned.
- Core 5 + Water => Tn antigen + N-acetyl-D-galactosamine in the extracellular space. N-acetylgalactosaminidase, mucin-type O-glycans, extracellular (EC 3.2.1.49), no gene assigned.
- Core 7 + Water => Tn antigen + N-acetyl-D-galactosamine in the extracellular space. N-acetylgalactosaminidase, mucin-type O-glycans, extracellular (EC 3.2.1.49), no gene assigned.
- GlcNAc-alpha-1,4-Core 2 + Water => N-acetyl-D-glucosamine + Core 2 in the extracellular space. N-acetylglucosaminidase, mucin-type O-glycans, extracellular (EC 3.2.1.49), no gene assigned.
- Core 2 + Water => T antigen (core 1) + N-acetyl-D-glucosamine in the extracellular space. N-acetylglucosaminidase, mucin-type O-glycans, extracellular (EC 3.2.1.49), no gene assigned.
- T antigen (core 1) + Water => Tn antigen + D-Galactose in the extracellular space. Beta-galactosidase, mucin-type O-glycans, extracellular (EC 3.2.1.23), no gene assigned.
- GlcNAc-alpha-1,4-Core 1 + Water => T antigen (core 1) + N-acetyl-D-glucosamine in the extracellular space. N-acetylglucosaminidase, mucin-type O-glycans, extracellular (EC 3.2.1.49), no gene assigned.
- Core 4 + Water => N-acetyl-D-glucosamine + Core 3 in the extracellular space. N-acetylglucosaminidase, mucin-type O-glycans, extracellular (EC 3.2.1.49), no gene assigned.
- Core 3 + Water => Tn antigen + N-acetyl-D-glucosamine in the extracellular space. N-acetylglucosaminidase, mucin-type O-glycans, extracellular (EC 3.2.1.49), no gene assigned.
- Water + sialyl-Tn antigen => Tn antigen + N-acetylneuraminate in the extracellular space. Sialidase, mucin-type O-glycans, extracellular (EC 3.2.1.18), no gene assigned.
- disialyl-T antigen + Water => N-acetylneuraminate + sialyl-T antigen in the extracellular space. Sialidase, mucin-type O-glycans, extracellular (EC 3.2.1.18), no gene assigned.
- Water + sialyl-T antigen => T antigen (core 1) + N-acetylneuraminate in the extracellular space. Sialidase, mucin-type O-glycans, extracellular (EC 3.2.1.18), no gene assigned.